# Phosphotransferase system (PTS) - Bacillus sp. Man122
KEGG pathway bacm02060
Organism: Bacillus sp. Man122 (Prokaryotes > Bacteria > Bacilli > Bacillus)
Projected from a reference pathway through KEGG orthologs, so not all of it need apply to this organism.
Only part of this genome's gene assignments is listed here.
Class: Environmental Information Processing > Membrane transport

The phosphoenolpyruvate (PEP)-dependent phosphotransferase system (PTS) is a major mechanism used by bacteria for uptake of carbohydrates, particularly hexoses, hexitols, and disaccharides, where the source of energy is from PEP. The PTS consists of two general components, enzyme I (EI) and histidine phosphocarrier protein (HPr), and of membrane-bound sugar specific permeases (enzymes II). Each enzyme II (EII) complex consists of one or two hydrophobic integral membrane domains (domains C and D) and two hydrophilic domains (domains A and B). EII complexes may exist as distinct proteins or as a single multidomain protein. The PTS catalyzes the uptake of carbohydrates and their conversion into their respective phosphoesters during transport. There are four successive phosphoryl transfers in the PTS. Initial autophosphorylation of EI, using PEP as a substrate, is followed by transfer of the phosphoryl group from EI to HPr. EIIA catalyzes the self-phosphoryl transfer from HPr after which the phosphoryl group is transferred to histidine or cysteine residues of EIIB. The sugar is transported through the membrane-bound EIIC and is phosphorylated by the appropriate sugar-specific EIIB.

Interactions and regulation (reference wiring, genes placed by orthology)
- Key: -> activation, -| inhibition, => induced expression, =| repressed expression, --- binding, -+- dissociation, ..> indirect effect, -/- lost interaction, ... state change.
- pfkB is linked to beta-D-Fructose 1,6-bisphosphate (relation type not given)
- N-Acetyl-D-glucosamine is linked to nagE (relation type not given)
- nagE is linked to N-Acetyl-D-glucosamine 6-phosphate (relation type not given)
- D-Glucose/D-Glucoside is linked to ptsG (relation type not given)
- ptsG is linked to D-Glucose 6-phosphate (relation type not given)
- Arbutin/Salicin is linked to bglP (relation type not given)
- bglP is linked to Arbutin 6-phosphate/Salicin 6-phosphate (relation type not given)

Genes
- pfkB (MAK48_07825): 1-phosphofructokinase [K00882; EC 2.7.1.56]
- malP (MAK48_04455): alpha-glucoside PTS system EIICB component [K02750; EC 2.7.1.208, 2.7.1.-]
- bglP (MAK48_20265): beta-glucoside PTS system EIICBA component [K02757; EC 2.7.1.-]
- nagE (MAK48_04210): N-acetylglucosamine PTS system EIICBA or EIICB component [K02804; EC 2.7.1.193]
- ptsP (MAK48_07575): phosphoenolpyruvate-protein phosphotransferase (PTS system enzyme I) [K08483; EC 2.7.3.9]
- ptsG (MAK48_07565): glucose PTS system EIICBA or EIICB component [K20118; EC 2.7.1.199]
